AGORA 1.03 Lactococcus garvieae ATCC 49156: Cell wall biosynthesis
Organism: Lactococcus garvieae ATCC 49156
60 reactions and 29 genes.

1. R07384
   CMP + 2 proton + Plasmenylethanolamine <-> 1-Alkenyl-2-acylglycerol + CDP-ethanolamine(1-)  (cytosol)
   Genes: g.26658.CDS.75

2. CDP-glycerol polyglycerophosphate glycerophosphotransferase
   N-Acetyl-beta-D-mannosaminyl-1,4-N-acetyl-D- glucosaminyldiphosphoundecaprenol + 45 CDPglycerol <-> 45 CMP + 45 proton + Prenol-45n teichoic acid  (cytosol)
   Genes: unknown gene and g.26658.CDS.1603

3. D-alanine-polyphosphoribitol ligase
   45 D-alanine + 45 ATP + Prenol-45n teichoic acid -> 45 AMP + 45 Water + 45 Diphosphate + Prenol-45n teichoic acid-alanine substituted  (cytosol)
   Genes: g.26658.CDS.19 and g.26658.CDS.421 and g.26658.CDS.881 and g.26658.CDS.249

4. Teichoic acid D-alanine substituted export
   Peptidoglycan polymer (n-1 subunits) + Prenol-45n teichoic acid-alanine substituted <-> glycerol teichoic acid (n=45), linked, D-ala substituted + Undecaprenyl phosphate  (cytosol)
   Genes: g.26658.CDS.1268 and g.26658.CDS.1823

5. UDP-N-acetylglucosamine:undecaprenylphosphate N-acetylglucosamine -1-phosphate transferase
   UDP-N-acetyl-alpha-D-glucosamine(2-) + Undecaprenyl phosphate -> UMP + Undecaprenyl diphospho N-acetyl-glucosamine  (cytosol)
   Genes: g.26658.CDS.974

6. Minor teichoic acid synthesis (n=30)
   Water + 30 UDP-N-acetyl-D-galactosamine(2-) + 30 UDPglucose <-> minor teichoic acid (acetylgalactosamine glucose phosphate, n=30) + 30 UDP + 30 UMP  (cytosol)
   Genes: unknown gene

7. phospho-N-acetylmuramoyl-pentapeptide-transferase (gamma-glutamate), EC 2.7.8.13
   UDP-N-acetylmuramoyl-L-alanyl-gamma-D-glutamyl-L-lysyl-D-alanyl-D-alanine + Undecaprenyl phosphate -> Undecaprenyl-diphospho-N-acetylmuramoyl-L-alanyl-gamma-D-glutamyl-L-lysyl-D-alanyl-D-alanine + UMP  (cytosol)
   Genes: g.26658.CDS.75

8. UDP-N-acetylglucosamine-N-acetylmuramyl-(pentapeptide)pyrophosphoryl-undecaprenol N-acetylglucosamine transferase, EC 2.4.1.227
   Undecaprenyl-diphospho-N-acetylmuramoyl-L-alanyl-gamma-D-glutamyl-L-lysyl-D-alanyl-D-alanine + UDP-N-acetyl-alpha-D-glucosamine(2-) -> proton + Undecaprenyl-diphospho-N-acetylmuramoyl-(N-acetylglucosamine)-L-alanyl-gamma-D-glutamyl-L-lysyl-D-alanyl-D-alanine + UDP  (cytosol)
   Genes: g.26658.CDS.566

9. glutamine synthetase (uaaGgla), EC 6.3.1.2, 6.3.5.-
   ATP + Ammonium + Undecaprenyl-diphospho-N-acetylmuramoyl-(N-acetylglucosamine)-L-alanyl-gamma-D-glutamyl-L-lysyl-D-alanyl-D-alanine -> ADP + proton + hydrogenphosphate + Undecaprenyl-diphospho-N-acetylmuramoyl-(N-acetylglucosamine)-L-alanyl-D-isoglutaminyl-L-lysyl-D-alanyl-D-alanine  (cytosol)
   Genes: g.26658.CDS.1682

10. phospho-N-acetylmuramoyl-pentapeptide-transferase (meso-2,6-diaminopimelate), EC 2.7.8.13
   Undecaprenyl phosphate + UDP-N-acetylmuramoyl-L-alanyl-D-glutamyl-meso-2,6-diaminopimeloyl-D-alanyl-D-alanine -> Undecaprenyl-diphospho-N-acetylmuramoyl-L-alanyl-D-glutamyl-meso-2,6-diaminopimeloyl-D-alanyl-D-alanine + UMP  (cytosol)
   Genes: g.26658.CDS.75

11. UDP-N-acetylglucosamine-N-acetylmuramyl-(pentapeptide)pyrophosphoryl-undecaprenol N-acetylglucosamine transferase, EC 2.4.1.227
   UDP-N-acetyl-alpha-D-glucosamine(2-) + Undecaprenyl-diphospho-N-acetylmuramoyl-L-alanyl-D-glutamyl-meso-2,6-diaminopimeloyl-D-alanyl-D-alanine -> proton + Undecaprenyl-diphospho-N-acetylmuramoyl-(N-acetylglucosamine)-L-ala-D-glu-meso-2,6-diaminopimeloyl-D-ala-D-ala + UDP  (cytosol)
   Genes: g.26658.CDS.566

12. glutamine synthetase (uaagmda), EC 6.3.1.2
   ATP + Ammonium + Undecaprenyl-diphospho-N-acetylmuramoyl-(N-acetylglucosamine)-L-ala-D-glu-meso-2,6-diaminopimeloyl-D-ala-D-ala -> ADP + proton + hydrogenphosphate + Undecaprenyl-diphospho-N-acetylmuramoyl-(N-acetylglucosamine)-L-alanyl-D-glutaminyl-meso-2,6-diaminopimeloyl-D-alanyl-D-alanine  (cytosol)
   Genes: g.26658.CDS.1682

13. Peptidoglycan subunit synthesis
   Peptidoglycan polymer (n-1 subunits) + proton + Undecaprenyl-diphospho-N-acetylmuramoyl-(N-acetylglucosamine)-L-ala-D-glu-meso-2,6-diaminopimeloyl-D-ala-D-ala -> Peptidoglycan polymer (n subunits) + carbon dioxide + Undecaprenyl diphosphate  (cytosol)
   Genes: g.26658.CDS.1847 or g.26658.CDS.966 or g.26658.CDS.865 or g.26658.CDS.20

14. undecaprenyl-diphosphatase
   Water + Undecaprenyl diphosphate -> proton + hydrogenphosphate + Undecaprenyl phosphate  (cytosol)
   Genes: g.26658.CDS.327

15. Teichoic acid glucose substituted export
   Peptidoglycan polymer (n-1 subunits) + Prenol-45n teichoic acid-glucose substituted <-> glycerol teichoic acid (n=45), linked, glucose substituted + Undecaprenyl phosphate  (cytosol)
   Genes: g.26658.CDS.1823 and g.26658.CDS.1268

16. Teichoic acid unsubstituted export
   Peptidoglycan polymer (n-1 subunits) + Prenol-45n teichoic acid <-> glycerol teichoic acid (n=45), linked, unsubstituted + Undecaprenyl phosphate  (cytosol)
   Genes: g.26658.CDS.1823 and g.26658.CDS.1268

17. Polyglycerol-phosphate alpha-glucosyltransferase
   Prenol-45n teichoic acid + 45 UDPglucose <-> 45 proton + Prenol-45n teichoic acid-glucose substituted + 45 UDP  (cytosol)
   Genes: unknown gene

18. Ethanolamine ammonia-lyase, EC 4.3.1.7
   Ethanolamine -> acetaldehyde + Ammonium  (cytosol)
   Genes: g.26658.CDS.993

19. glucosamine-1-phosphate N-acetyltransferase, EC 2.3.1.157, 2.3.1.4
   Acetyl-CoA + D-Glucosamine 1-phosphate -> N-Acetyl-D-glucosamine 1-phosphate + Coenzyme A + proton  (cytosol)
   Genes: 420889.6.peg.1593

20. glutamine synthetase (uaaAgld), EC 6.3.1.2
   ATP + Ammonium + Undecaprenyl-diphospho-N-acetylmuramoyl-(N-acetylglucosamine)-L-alanyl-D-glutamyl-L-lysyl-D-alanyl-D-alanine -> ADP + proton + hydrogenphosphate + Undecaprenyl-diphospho-N-acetylmuramoyl-(N-acetylglucosamine)-L-alanyl-D-glutaminyl-L-lysyl-D-alanyl-D-alanine  (cytosol)
   Genes: g.26658.CDS.1682

21. Hexadecanoyl(palmitoyl)-glycerol-3-phosphate O-acyltransferase
   Glycerol 3-phosphate + fa6coa,Iso-C16:0 CoA Isohexadecanoyl-CoA <-> 1-hexadecanoyl-sn-glycerol 3-phosphate + Coenzyme A  (cytosol)
   Genes: g.26658.CDS.680 and g.26658.CDS.1234

22. isoheptadecanoyl-UDP-glucosyltransferase (monoglucosyl)
   1,2-Diisoheptadecanoyl-sn-glycerol + UDPglucose <-> proton + Monoglucosyl-1,2 diisoheptadecanoylglycerol + UDP  (cytosol)
   Genes: unknown gene

23. isoheptadecanoyl-UDP-glucosyltransferase (diglucosyl)
   Monoglucosyl-1,2 diisoheptadecanoylglycerol + UDPglucose <-> Diglucosyl-1,2 diisoheptadecanoylglycerol + proton + UDP  (cytosol)
   Genes: unknown gene

24. isoheptadecanoyl-lipoteichoic acid synthesis (n=24), linked, unsubstituted
   24 CDPglycerol + Diglucosyl-1,2 diisoheptadecanoylglycerol <-> 24 CMP + 24 proton + Isoheptadecanoyllipoteichoic acid (n=24), linked, unsubstituted  (cytosol)
   Genes: unknown gene

25. Isoheptadecanoyl-lipoteichoic acid synthesis n=24 linked glucose substituted
   Isoheptadecanoyllipoteichoic acid (n=24), linked, unsubstituted + 24 UDPglucose <-> 24 proton + Isoheptadecanoyllipoteichoic acid (n=24), linked, glucose substituted + 24 UDP  (cytosol)
   Genes: unknown gene

26. Isoheptadecanoyl-lipoteichoic acid synthesis n=24 unlinked D-alanine substituted
   24 D-alanine + 24 ATP + Isoheptadecanoyllipoteichoic acid (n=24), linked, unsubstituted -> 24 AMP + 24 Water + Isoheptadecanoyllipoteichoic acid (n=24), linked, D-alanine substituted + 24 Diphosphate  (cytosol)
   Genes: g.26658.CDS.19

27. isoheptadecanoyl-lipoteichoic acid synthesis (n=24), linked, N-acetylglucosamine substituted
   Isoheptadecanoyllipoteichoic acid (n=24), linked, unsubstituted + 24 UDP-N-acetyl-alpha-D-glucosamine(2-) <-> 24 proton + Isoheptadecanoyllipoteichoic acid (n=24), linked, N-acetyl-D-glucosamine + 24 UDP  (cytosol)
   Genes: g.26658.CDS.974

28. phosphoglucosamine mutase, EC 5.4.2.10
   D-Glucosamine 1-phosphate <-> D-Glucosamine 6-phosphate  (cytosol)
   Genes: 420889.6.peg.302

29. Stearoyl-glycerol-3-phosphate O-acyltransferase
   Glycerol 3-phosphate + Stearoyl-CoA (n-C18:0CoA) -> 1-octadecanoyl-sn-glycerol 3-phosphate + Coenzyme A  (cytosol)
   Genes: g.26658.CDS.680 and g.26658.CDS.1234

30. Stearoyl-UDP-glucosyltransferase monoglucosyl
   1,2-Diacyl-sn-glycerol (dioctadecanoyl, n-C18:0) + UDPglucose -> proton + Monoglucosyl-1,2 distearoylglycerol + UDP  (cytosol)
   Genes: unknown gene

31. Stearoyl-UDP-glucosyltransferase diglucosyl
   Monoglucosyl-1,2 distearoylglycerol + UDPglucose -> Diglucosyl-1,2 distearoylglycerol + proton + UDP  (cytosol)
   Genes: unknown gene

32. stearoyl-lipoteichoic acid synthesis (n=24), linked, unsubstituted
   24 CDPglycerol + Diglucosyl-1,2 distearoylglycerol <-> 24 CMP + 24 proton + Stearoyllipoteichoic acid (n=24), linked, unsubstituted  (cytosol)
   Genes: unknown gene

33. Stearoyl-lipoteichoic acsd synthesis n=24 linked glucose substituted
   Stearoyllipoteichoic acid (n=24), linked, unsubstituted + 24 UDPglucose <-> 24 proton + Stearoyllipoteichoic acid (n=24), linked, glucose substituted + 24 UDP  (cytosol)
   Genes: unknown gene

34. Stearoyl-lipoteichoic acid synthesis n=24 unlinked D-alanine substituted
   24 D-alanine + 24 ATP + Stearoyllipoteichoic acid (n=24), linked, unsubstituted -> 24 AMP + 24 Water + 24 Diphosphate + Stearoyllipoteichoic acid (n=24), linked, D-alanine substituted  (cytosol)
   Genes: g.26658.CDS.19

35. stearoyl-lipoteichoic acid synthesis (n=24), linked, N-acetylglucosamine substituted
   Stearoyllipoteichoic acid (n=24), linked, unsubstituted + 24 UDP-N-acetyl-alpha-D-glucosamine(2-) <-> 24 proton + Stearoyllipoteichoic acid (n=24), linked, N-acetyl-D-glucosamine + 24 UDP  (cytosol)
   Genes: g.26658.CDS.974

36. Tetradecanoyl-CoA(myristoyl)-glycerol-3-phosphate O-acyltransferase
   Glycerol 3-phosphate + Tetradecanoyl-CoA (n-C14:0CoA) <-> 1-tetradecanoyl-sn-glycerol 3-phosphate + Coenzyme A  (cytosol)
   Genes: g.26658.CDS.680 and g.26658.CDS.1234

37. DTDP-4-Dehydrorhamnose 3, 5-Epimerase, EC 5.1.3.13
   dTDP-4-dehydro-6-deoxy-alpha-D-glucose(2-) -> dTDP-4-dehydro-6-deoxy-L-mannose(2-)  (cytosol)
   Genes: g.26658.CDS.224

38. anteisoheptadecanoyl-lipoteichoic acid synthesis (n=24), linked, unsubstituted
   24 CDPglycerol + Diglucosyl-1,2 dianteisoheptadecanoylglycerol <-> Anteisoheptadecanoyllipoteichoic acid (n=24), linked, unsubstituted + 24 CMP + 24 proton  (cytosol)
   Genes: unknown gene

39. Anteisoheptadecanoyl-lipoteichoic acid synthesis n=24 linked glucose substituted
   Anteisoheptadecanoyllipoteichoic acid (n=24), linked, unsubstituted + 24 UDPglucose <-> Anteisoheptadecanoyllipoteichoic acid (n=24), linked, glucose substituted + 24 proton + 24 UDP  (cytosol)
   Genes: unknown gene

40. Anteisoheptadecanoyl-lipoteichoic acid synthesis n=24 unlinked D-alanine substituted
   Anteisoheptadecanoyllipoteichoic acid (n=24), linked, unsubstituted + 24 D-alanine + 24 ATP -> Anteisoheptadecanoyllipoteichoic acid (n=24), linked, D-alanine substituted + 24 AMP + 24 Water + 24 Diphosphate  (cytosol)
   Genes: g.26658.CDS.19

41. anteisoheptadecanoyl-lipoteichoic acid synthesis (n=24), linked, N-acetylglucosamine substituted
   Anteisoheptadecanoyllipoteichoic acid (n=24), linked, unsubstituted + 24 UDP-N-acetyl-alpha-D-glucosamine(2-) <-> Anteisoheptadecanoyllipoteichoic acid (n=24), linked, N-acetyl-D-glucosamine + 24 proton + 24 UDP  (cytosol)
   Genes: g.26658.CDS.974

42. Myristoyl-lipoteichoic acid synthesis n=24 unlinked D-alanine substituted
   24 D-alanine + 24 ATP + Myristoyllipoteichoic acid (n=24), linked, unsubstituted -> 24 AMP + 24 Water + Myristoyllipoteichoic acid (n=24), linked, D-alanine substituted + 24 Diphosphate  (cytosol)
   Genes: g.26658.CDS.19

43. Palmitoyl-lipoteichoic acid synthesis n=24 unlinked D-alanine substituted
   24 D-alanine + 24 ATP + Palmitoyllipoteichoic acid (n=24), linked, unsubstituted -> 24 AMP + 24 Water + Palmitoyllipoteichoic acid (n=24), linked, D-alanine substituted + 24 Diphosphate  (cytosol)
   Genes: g.26658.CDS.19

44. Anteisopentadecanoyl-lipoteichoic acid synthesis n=24 unlinked D-alanine substituted
   Anteisopentadecanoyllipoteichoic acid (n=24), linked, unsubstituted + 24 D-alanine + 24 ATP -> Anteisopentadecanoyllipoteichoic acid (n=24), linked, D-alanine substituted + 24 AMP + 24 Water + 24 Diphosphate  (cytosol)
   Genes: g.26658.CDS.19

45. Isotetradecanoyl-lipoteichoic acid synthesis n=24 unlinked D-alanine substituted
   24 D-alanine + 24 ATP + Isotetradecanoyllipoteichoic acid (n=24), linked, unsubstituted -> 24 AMP + 24 Water + Isotetradecanoyllipoteichoic acid (n=24), linked, D-alanine substituted + 24 Diphosphate  (cytosol)
   Genes: g.26658.CDS.19

46. Isopentadecanoyl-lipoteichoic acid synthesis n=24 unlinked D-alanine substituted
   24 D-alanine + 24 ATP + Isopentadecanoyllipoteichoic acid (n=24), linked, unsubstituted -> 24 AMP + 24 Water + Isopentadecanoyllipoteichoic acid (n=24), linked, D-alanine substituted + 24 Diphosphate  (cytosol)
   Genes: g.26658.CDS.19

47. Isohexadecanoyl-lipoteichoic acid synthesis n=24 unlinked D-alanine substituted
   24 D-alanine + 24 ATP + Isohexadecanoyllipoteichoic acid (n=24), linked, unsubstituted -> 24 AMP + 24 Water + Isohexadecanoyllipoteichoic acid (n=24), linked, D-alanine substituted + 24 Diphosphate  (cytosol)
   Genes: g.26658.CDS.19

48. myristoyl-lipoteichoic acid synthesis (n=24), linked, N-acetylglucosamine substituted
   Myristoyllipoteichoic acid (n=24), linked, unsubstituted + 24 UDP-N-acetyl-alpha-D-glucosamine(2-) <-> 24 proton + Myristoyllipoteichoic acid (n=24), linked, N-acetyl-D-glucosamine + 24 UDP  (cytosol)
   Genes: g.26658.CDS.974

49. palmitoyl-lipoteichoic acid synthesis (n=24), linked, N-acetylglucosamine substituted
   Palmitoyllipoteichoic acid (n=24), linked, unsubstituted + 24 UDP-N-acetyl-alpha-D-glucosamine(2-) <-> 24 proton + Palmitoyllipoteichoic acid (n=24), linked, N-acetyl-D-glucosamine + 24 UDP  (cytosol)
   Genes: g.26658.CDS.974

50. anteisopentadecanoyl-lipoteichoic acid synthesis (n=24), linked, N-acetylglucosamine substituted
   Anteisopentadecanoyllipoteichoic acid (n=24), linked, unsubstituted + 24 UDP-N-acetyl-alpha-D-glucosamine(2-) <-> Anteisopentadecanoyllipoteichoic acid (n=24), linked, N-acetyl-D-glucosamine + 24 proton + 24 UDP  (cytosol)
   Genes: g.26658.CDS.974

51. isotetradecanoyl-lipoteichoic acid synthesis (n=24), linked, N-acetylglucosamine substituted
   Isotetradecanoyllipoteichoic acid (n=24), linked, unsubstituted + 24 UDP-N-acetyl-alpha-D-glucosamine(2-) <-> 24 proton + Isotetradecanoyllipoteichoic acid (n=24), linked, N-acetyl-D-glucosamine + 24 UDP  (cytosol)
   Genes: g.26658.CDS.974

52. isopentadecanoyl-lipoteichoic acid synthesis (n=24), linked, N-acetylglucosamine substituted
   Isopentadecanoyllipoteichoic acid (n=24), linked, unsubstituted + 24 UDP-N-acetyl-alpha-D-glucosamine(2-) <-> 24 proton + Isopentadecanoyllipoteichoic acid (n=24), linked, N-acetyl-D-glucosamine + 24 UDP  (cytosol)
   Genes: g.26658.CDS.974

53. isohexadecanoyl-lipoteichoic acid synthesis (n=24), linked, N-acetylglucosamine substituted
   Isohexadecanoyllipoteichoic acid (n=24), linked, unsubstituted + 24 UDP-N-acetyl-alpha-D-glucosamine(2-) <-> 24 proton + Isohexadecanoyllipoteichoic acid (n=24), linked, N-acetyl-D-glucosamine + 24 UDP  (cytosol)
   Genes: g.26658.CDS.974

54. UDP-N-acetylenolpyruvoylglucosamine reductase, EC 1.3.1.98
   proton + Nicotinamide adenine dinucleotide phosphate - reduced + UDP-N-acetyl-3-O-(1-carboxyvinyl)-D-glucosamine -> Nicotinamide adenine dinucleotide phosphate + UDP-N-acetylmuramate  (cytosol)
   Genes: g.26658.CDS.34

55. UDP-N-acetylmuramoyl-L-alanine synthetase, EC 6.3.2.8
   L-alanine + ATP + UDP-N-acetylmuramate -> ADP + proton + hydrogenphosphate + UDP-N-acetylmuramoyl-L-alanine  (cytosol)
   Genes: g.26658.CDS.1900

56. UDP-N-acetylmuramoyl-L-alanyl-D-glutamate synthetase, EC 6.3.2.9
   ATP + D-Glutamate + UDP-N-acetylmuramoyl-L-alanine -> ADP + proton + hydrogenphosphate + UDP-N-acetylmuramoyl-L-alanyl-D-glutamate  (cytosol)
   Genes: g.26658.CDS.919

57. UDP-N-acetylmuramoyl-L-alanyl-D-glutamyl-meso-2,6-diaminopimelate synthetase, EC 6.3.2.13
   meso-2,6-Diaminoheptanedioate + ATP + UDP-N-acetylmuramoyl-L-alanyl-D-glutamate -> ADP + proton + hydrogenphosphate + UDP-N-acetylmuramoyl-L-alanyl-D-gamma-glutamyl-meso-2,6-diaminopimelate  (cytosol)
   Genes: unknown gene

58. UDP-N-acetylmuramoyl-L-alanyl-D-glutamyl-meso-2,6-diaminopimeloyl-D-alanyl-D-alanine synthetase, EC 6.3.2.10
   D-Alanyl-D-alanine + ATP + UDP-N-acetylmuramoyl-L-alanyl-D-gamma-glutamyl-meso-2,6-diaminopimelate -> ADP + proton + hydrogenphosphate + UDP-N-acetylmuramoyl-L-alanyl-D-glutamyl-meso-2,6-diaminopimeloyl-D-alanyl-D-alanine  (cytosol)
   Genes: g.26658.CDS.672

59. Undecaprenyl diphosphate synthase, EC 2.5.1, 2.5.1.31, 2.5.1.
   Farnesyl diphosphate + 8 Isopentenyl diphosphate -> 8 Diphosphate + Undecaprenyl diphosphate  (cytosol)
   Genes: g.26658.CDS.1506

60. URFGTT, EC 2.1.1.163, 2.1.1.201
   2-Octaprenyl-6-methoxy-1,4-benzoquinone + S-Adenosyl-L-methionine -> 2-Octaprenyl-3-methyl-6-methoxy-1,4-benzoquinone + S-Adenosyl-L-homocysteine + proton  (cytosol)
   Genes: g.26658.CDS.774 or g.26658.CDS.1569

Genes: g.26658.CDS.974, g.26658.CDS.19, g.26658.CDS.421, g.26658.CDS.881, g.26658.CDS.249, g.26658.CDS.75, g.26658.CDS.1603, g.26658.CDS.993, 420889.6.peg.1593, g.26658.CDS.1682, g.26658.CDS.680, g.26658.CDS.1234, g.26658.CDS.1847, g.26658.CDS.966, g.26658.CDS.865, g.26658.CDS.20, 420889.6.peg.302, g.26658.CDS.224, g.26658.CDS.1268, g.26658.CDS.1823, g.26658.CDS.566, g.26658.CDS.919, g.26658.CDS.1900, g.26658.CDS.34, g.26658.CDS.327, g.26658.CDS.1506, g.26658.CDS.672, g.26658.CDS.774, g.26658.CDS.1569